One subsystem of Model Exported from COBRA Toolbox (emilpaulitz/PCM), a genome-scale metabolic model of an organism or community that the file does not name: 5 reactions and 1 gene.

1. 3-ureidopropanoate amidohydrolase
   H2O, water + H+, proton + 3-Ureidopropionate -> beta-Alanine + CO2, carbon dioxide + Ammonia  (chloroplast)
   Note: Evidence and GPR from Uniprot or BRENDA

2. 5,6-Dihydrouracil:NADP+ oxidoreductase
   NADP+ + 5,6-Dihydrouracil -> NADPH + H+, proton + Uracil  (chloroplast)
   Genes: ATZin9_3G27060

3. 5,6-Dihydrouracil:NADP+ oxidoreductase (reversible)
   NADPH + H+, proton + Uracil -> NADP+ + 5,6-Dihydrouracil  (chloroplast)
   Genes: ATZin9_3G27060

4. 5,6-dihydrouracil amidohydrolase
   H2O, water + 5,6-Dihydrouracil -> 3-Ureidopropionate  (chloroplast)
   Note: Evidence and GPR from Uniprot or BRENDA

5. 5,6-dihydrouracil amidohydrolase (reversible)
   3-Ureidopropionate -> H2O, water + 5,6-Dihydrouracil  (chloroplast)
   Note: Evidence and GPR from Uniprot or BRENDA

Subsystem: MetaCyc:uracil degradation I (reductive)